A KEGG organism pathway
Organism: Xanthomonas hortorum (Prokaryotes > Bacteria > other Gammaproteobacteria > Xanthomonas) (part 1 of 8)
The steps and any description are KEGG's general ones. This genome's genes are matched to them by orthology.

Reaction sequence 1
1. Acetyl-[acyl-carrier protein] + Malonyl-[acyl-carrier protein] <=> Acetoacetyl-[acp]. Acetyl-[acyl-carrier protein] + Malonyl-[acyl-carrier protein] <=> Acetoacetyl-[acp] + CO2 + Acyl-carrier protein (R04355, EC 2.3.1.179, 2.3.1.41). Catalysed by 3-oxoacyl-[acyl-carrier-protein] synthase I: XJ27_12205, XJ27_14280; 3-oxoacyl-[acyl-carrier-protein] synthase II: XJ27_09580.
2. Acetoacetyl-[acp] <=> (3R)-3-Hydroxybutanoyl-[acyl-carrier protein]. (3R)-3-Hydroxybutanoyl-[acyl-carrier protein] + NADP+ <=> Acetoacetyl-[acp] + NADPH + H+ (R04533, EC 1.1.1.100). Catalysed by 3-oxoacyl-[acyl-carrier protein] reductase: fabG (XJ27_09590), XJ27_14300, XJ27_17740.
3. (3R)-3-Hydroxybutanoyl-[acyl-carrier protein] <=> But-2-enoyl-[acyl-carrier protein]. (3R)-3-Hydroxybutanoyl-[acyl-carrier protein] <=> But-2-enoyl-[acyl-carrier protein] + H2O (R04428, EC 4.2.1.59). Catalysed by 3-hydroxyacyl-[acyl-carrier protein] dehydratase / trans-2-decenoyl-[acyl-carrier protein] isomerase: XJ27_12200; 3-hydroxyacyl-[acyl-carrier-protein] dehydratase: XJ27_07960.
4. But-2-enoyl-[acyl-carrier protein] <=> Butyryl-[acp]. Butyryl-[acp] + NAD+ <=> But-2-enoyl-[acyl-carrier protein] + NADH + H+ (R04429, EC 1.3.1.9). Catalysed by enoyl-[acyl-carrier protein] reductase / trans-2-enoyl-CoA reductase (NAD+): XJ27_16305.
5. Butyryl-[acp] + Malonyl-[acyl-carrier protein] <=> 3-Oxohexanoyl-[acp]. Butyryl-[acp] + Malonyl-[acyl-carrier protein] <=> 3-Oxohexanoyl-[acp] + CO2 + Acyl-carrier protein (R04952, EC 2.3.1.179, 2.3.1.41). Catalysed by 3-oxoacyl-[acyl-carrier-protein] synthase I: XJ27_12205, XJ27_14280; 3-oxoacyl-[acyl-carrier-protein] synthase II: XJ27_09580.
6. 3-Oxohexanoyl-[acp] <=> (3R)-3-Hydroxyhexanoyl-[acyl-carrier protein]. (3R)-3-Hydroxyhexanoyl-[acyl-carrier protein] + NADP+ <=> 3-Oxohexanoyl-[acp] + NADPH + H+ (R04953, EC 1.1.1.100). Catalysed by 3-oxoacyl-[acyl-carrier protein] reductase: fabG, XJ27_14300, XJ27_17740.
7. (3R)-3-Hydroxyhexanoyl-[acyl-carrier protein] <=> trans-Hex-2-enoyl-[acp]. (3R)-3-Hydroxyhexanoyl-[acyl-carrier protein] <=> trans-Hex-2-enoyl-[acp] + H2O (R04954, EC 4.2.1.59). Catalysed by 3-hydroxyacyl-[acyl-carrier protein] dehydratase / trans-2-decenoyl-[acyl-carrier protein] isomerase: XJ27_12200; 3-hydroxyacyl-[acyl-carrier-protein] dehydratase: XJ27_07960.
8. trans-Hex-2-enoyl-[acp] <=> Hexanoyl-[acp]. Hexanoyl-[acp] + NAD+ <=> trans-Hex-2-enoyl-[acp] + NADH + H+ (R04955, EC 1.3.1.9). Catalysed by enoyl-[acyl-carrier protein] reductase / trans-2-enoyl-CoA reductase (NAD+): XJ27_16305.
9. Hexanoyl-[acp] + Malonyl-[acyl-carrier protein] <=> 3-Oxooctanoyl-[acp]. Hexanoyl-[acp] + Malonyl-[acyl-carrier protein] <=> 3-Oxooctanoyl-[acp] + CO2 + Acyl-carrier protein (R04957, EC 2.3.1.179, 2.3.1.41). Catalysed by 3-oxoacyl-[acyl-carrier-protein] synthase I: XJ27_12205, XJ27_14280; 3-oxoacyl-[acyl-carrier-protein] synthase II: XJ27_09580.
10. 3-Oxooctanoyl-[acp] <=> (3R)-3-Hydroxyoctanoyl-[acyl-carrier protein]. (3R)-3-Hydroxyoctanoyl-[acyl-carrier protein] + NADP+ <=> 3-Oxooctanoyl-[acp] + NADPH + H+ (R04536, EC 1.1.1.100). Catalysed by 3-oxoacyl-[acyl-carrier protein] reductase: fabG, XJ27_14300, XJ27_17740.
11. (3R)-3-Hydroxyoctanoyl-[acyl-carrier protein] <=> trans-Oct-2-enoyl-[acp]. (3R)-3-Hydroxyoctanoyl-[acyl-carrier protein] <=> trans-Oct-2-enoyl-[acp] + H2O (R04537, EC 4.2.1.59). Catalysed by 3-hydroxyacyl-[acyl-carrier protein] dehydratase / trans-2-decenoyl-[acyl-carrier protein] isomerase: XJ27_12200; 3-hydroxyacyl-[acyl-carrier-protein] dehydratase: XJ27_07960.
12. trans-Oct-2-enoyl-[acp] <=> Octanoyl-[acp]. Octanoyl-[acp] + NAD+ <=> trans-Oct-2-enoyl-[acp] + NADH + H+ (R04958, EC 1.3.1.9). Catalysed by enoyl-[acyl-carrier protein] reductase / trans-2-enoyl-CoA reductase (NAD+): XJ27_16305.
13. Octanoyl-[acp] + Malonyl-[acyl-carrier protein] <=> 3-Oxodecanoyl-[acp]. Octanoyl-[acp] + Malonyl-[acyl-carrier protein] <=> 3-Oxodecanoyl-[acp] + CO2 + Acyl-carrier protein (R04960, EC 2.3.1.179, 2.3.1.41). Catalysed by 3-oxoacyl-[acyl-carrier-protein] synthase I: XJ27_12205, XJ27_14280; 3-oxoacyl-[acyl-carrier-protein] synthase II: XJ27_09580.
14. 3-Oxodecanoyl-[acp] <=> (3R)-3-Hydroxydecanoyl-[acyl-carrier protein]. (3R)-3-Hydroxydecanoyl-[acyl-carrier protein] + NADP+ <=> 3-Oxodecanoyl-[acp] + NADPH (R04534, EC 1.1.1.100). Catalysed by 3-oxoacyl-[acyl-carrier protein] reductase: fabG, XJ27_14300, XJ27_17740.
15. (3R)-3-Hydroxydecanoyl-[acyl-carrier protein] <=> trans-Dec-2-enoyl-[acp]. (3R)-3-Hydroxydecanoyl-[acyl-carrier protein] <=> trans-Dec-2-enoyl-[acp] + H2O (R04535, EC 4.2.1.59). Catalysed by 3-hydroxyacyl-[acyl-carrier protein] dehydratase / trans-2-decenoyl-[acyl-carrier protein] isomerase: XJ27_12200; 3-hydroxyacyl-[acyl-carrier-protein] dehydratase: XJ27_07960.
16. trans-Dec-2-enoyl-[acp] <=> Decanoyl-[acp]. Decanoyl-[acp] + NAD+ <=> trans-Dec-2-enoyl-[acp] + NADH + H+ (R04961, EC 1.3.1.9). Catalysed by enoyl-[acyl-carrier protein] reductase / trans-2-enoyl-CoA reductase (NAD+): XJ27_16305.
17. Decanoyl-[acp] + Malonyl-[acyl-carrier protein] <=> 3-Oxododecanoyl-[acp]. Decanoyl-[acp] + Malonyl-[acyl-carrier protein] <=> 3-Oxododecanoyl-[acp] + CO2 + Acyl-carrier protein (R04963, EC 2.3.1.179, 2.3.1.41). Catalysed by 3-oxoacyl-[acyl-carrier-protein] synthase I: XJ27_12205, XJ27_14280; 3-oxoacyl-[acyl-carrier-protein] synthase II: XJ27_09580.
18. 3-Oxododecanoyl-[acp] <=> (3R)-3-Hydroxydodecanoyl-[acyl-carrier protein]. (3R)-3-Hydroxydodecanoyl-[acyl-carrier protein] + NADP+ <=> 3-Oxododecanoyl-[acp] + NADPH + H+ (R04964, EC 1.1.1.100). Catalysed by 3-oxoacyl-[acyl-carrier protein] reductase: fabG, XJ27_14300, XJ27_17740.
19. (3R)-3-Hydroxydodecanoyl-[acyl-carrier protein] <=> trans-Dodec-2-enoyl-[acp]. (3R)-3-Hydroxydodecanoyl-[acyl-carrier protein] <=> trans-Dodec-2-enoyl-[acp] + H2O (R04965, EC 4.2.1.59). Catalysed by 3-hydroxyacyl-[acyl-carrier protein] dehydratase / trans-2-decenoyl-[acyl-carrier protein] isomerase: XJ27_12200; 3-hydroxyacyl-[acyl-carrier-protein] dehydratase: XJ27_07960.
20. trans-Dodec-2-enoyl-[acp] <=> Dodecanoyl-[acyl-carrier protein]. Dodecanoyl-[acyl-carrier protein] + NAD+ <=> trans-Dodec-2-enoyl-[acp] + NADH + H+ (R04724, EC 1.3.1.9). Catalysed by enoyl-[acyl-carrier protein] reductase / trans-2-enoyl-CoA reductase (NAD+): XJ27_16305.
21. Dodecanoyl-[acyl-carrier protein] + Malonyl-[acyl-carrier protein] <=> 3-Oxotetradecanoyl-[acp]. Dodecanoyl-[acyl-carrier protein] + Malonyl-[acyl-carrier protein] <=> 3-Oxotetradecanoyl-[acp] + CO2 + Acyl-carrier protein (R04726, EC 2.3.1.179, 2.3.1.41). Catalysed by 3-oxoacyl-[acyl-carrier-protein] synthase I: XJ27_12205, XJ27_14280; 3-oxoacyl-[acyl-carrier-protein] synthase II: XJ27_09580.
22. 3-Oxotetradecanoyl-[acp] <=> (3R)-3-Hydroxytetradecanoyl-[acyl-carrier protein]. (3R)-3-Hydroxytetradecanoyl-[acyl-carrier protein] + NADP+ <=> 3-Oxotetradecanoyl-[acp] + NADPH + H+ (R04566, EC 1.1.1.100). Catalysed by 3-oxoacyl-[acyl-carrier protein] reductase: fabG, XJ27_14300, XJ27_17740.
23. (3R)-3-Hydroxytetradecanoyl-[acyl-carrier protein] <=> trans-Tetradec-2-enoyl-[acp]. (3R)-3-Hydroxytetradecanoyl-[acyl-carrier protein] <=> trans-Tetradec-2-enoyl-[acp] + H2O (R04568, EC 4.2.1.59). Catalysed by 3-hydroxyacyl-[acyl-carrier protein] dehydratase / trans-2-decenoyl-[acyl-carrier protein] isomerase: XJ27_12200; 3-hydroxyacyl-[acyl-carrier-protein] dehydratase: XJ27_07960.
24. trans-Tetradec-2-enoyl-[acp] <=> Tetradecanoyl-[acp]. Tetradecanoyl-[acp] + NAD+ <=> trans-Tetradec-2-enoyl-[acp] + NADH + H+ (R04966, EC 1.3.1.9). Catalysed by enoyl-[acyl-carrier protein] reductase / trans-2-enoyl-CoA reductase (NAD+): XJ27_16305.
25. Tetradecanoyl-[acp] + Malonyl-[acyl-carrier protein] <=> 3-Oxohexadecanoyl-[acp]. Tetradecanoyl-[acp] + Malonyl-[acyl-carrier protein] <=> 3-Oxohexadecanoyl-[acp] + CO2 + Acyl-carrier protein (R04968, EC 2.3.1.179, 2.3.1.41). Catalysed by 3-oxoacyl-[acyl-carrier-protein] synthase I: XJ27_12205, XJ27_14280; 3-oxoacyl-[acyl-carrier-protein] synthase II: XJ27_09580.
26. 3-Oxohexadecanoyl-[acp] <=> (3R)-3-Hydroxypalmitoyl-[acyl-carrier protein]. (3R)-3-Hydroxypalmitoyl-[acyl-carrier protein] + NADP+ <=> 3-Oxohexadecanoyl-[acp] + NADPH + H+ (R04543, EC 1.1.1.100). Catalysed by 3-oxoacyl-[acyl-carrier protein] reductase: fabG, XJ27_14300, XJ27_17740.
27. (3R)-3-Hydroxypalmitoyl-[acyl-carrier protein] <=> trans-Hexadec-2-enoyl-[acp]. (3R)-3-Hydroxypalmitoyl-[acyl-carrier protein] <=> trans-Hexadec-2-enoyl-[acp] + H2O (R04544, EC 4.2.1.59). Catalysed by 3-hydroxyacyl-[acyl-carrier protein] dehydratase / trans-2-decenoyl-[acyl-carrier protein] isomerase: XJ27_12200; 3-hydroxyacyl-[acyl-carrier-protein] dehydratase: XJ27_07960.
28. trans-Hexadec-2-enoyl-[acp] <=> Hexadecanoyl-[acp]. Hexadecanoyl-[acp] + NAD+ <=> trans-Hexadec-2-enoyl-[acp] + NADH + H+ (R04969, EC 1.3.1.9). Catalysed by enoyl-[acyl-carrier protein] reductase / trans-2-enoyl-CoA reductase (NAD+): XJ27_16305.

Reaction sequence 2
1. Palmitoyl-CoA <=> trans-Hexadec-2-enoyl-CoA. Palmitoyl-CoA + FAD <=> trans-Hexadec-2-enoyl-CoA + FADH2 (R01279, EC 1.3.99.-). Catalysed by acyl-CoA dehydrogenase: fadE (XJ27_21905).
2. trans-Hexadec-2-enoyl-CoA <=> (S)-3-Hydroxyhexadecanoyl-CoA. (S)-3-Hydroxyhexadecanoyl-CoA <=> trans-Hexadec-2-enoyl-CoA + H2O (R04738, EC 4.2.1.17). Catalysed by 3-hydroxyacyl-CoA dehydrogenase / enoyl-CoA hydratase / 3-hydroxybutyryl-CoA epimerase: XJ27_08480.
3. (S)-3-Hydroxyhexadecanoyl-CoA <=> 3-Oxopalmitoyl-CoA. (S)-3-Hydroxyhexadecanoyl-CoA + NAD+ <=> 3-Oxopalmitoyl-CoA + NADH + H+ (R04737, EC 1.1.1.35). Catalysed by 3-hydroxyacyl-CoA dehydrogenase / enoyl-CoA hydratase / 3-hydroxybutyryl-CoA epimerase: XJ27_08480; 3-hydroxyacyl-CoA dehydrogenase: XJ27_03505.
4. 3-Oxopalmitoyl-CoA <=> Tetradecanoyl-CoA + Acetyl-CoA. Tetradecanoyl-CoA + Acetyl-CoA <=> CoA + 3-Oxopalmitoyl-CoA (R03991, EC 2.3.1.16). Catalysed by acetyl-CoA acyltransferase: XJ27_03500.
5. Tetradecanoyl-CoA <=> trans-Tetradec-2-enoyl-CoA. Tetradecanoyl-CoA + FAD <=> trans-Tetradec-2-enoyl-CoA + FADH2 (R03990, EC 1.3.99.-). Catalysed by acyl-CoA dehydrogenase: fadE.
6. trans-Tetradec-2-enoyl-CoA <=> (S)-3-Hydroxytetradecanoyl-CoA. (S)-3-Hydroxytetradecanoyl-CoA <=> trans-Tetradec-2-enoyl-CoA + H2O (R04740, EC 4.2.1.17). Catalysed by 3-hydroxyacyl-CoA dehydrogenase / enoyl-CoA hydratase / 3-hydroxybutyryl-CoA epimerase: XJ27_08480.
7. (S)-3-Hydroxytetradecanoyl-CoA <=> 3-Oxotetradecanoyl-CoA. (S)-3-Hydroxytetradecanoyl-CoA + NAD+ <=> 3-Oxotetradecanoyl-CoA + NADH (R04739, EC 1.1.1.35). Catalysed by 3-hydroxyacyl-CoA dehydrogenase / enoyl-CoA hydratase / 3-hydroxybutyryl-CoA epimerase: XJ27_08480; 3-hydroxyacyl-CoA dehydrogenase: XJ27_03505.
8. 3-Oxotetradecanoyl-CoA <=> Lauroyl-CoA + Acetyl-CoA. Lauroyl-CoA + Acetyl-CoA <=> CoA + 3-Oxotetradecanoyl-CoA (R03858, EC 2.3.1.16). Catalysed by acetyl-CoA acyltransferase: XJ27_03500.
9. Lauroyl-CoA <=> 2-trans-Dodecenoyl-CoA. Lauroyl-CoA + FAD <=> 2-trans-Dodecenoyl-CoA + FADH2 (R03857, EC 1.3.99.-). Catalysed by acyl-CoA dehydrogenase: fadE.
10. 2-trans-Dodecenoyl-CoA <=> (S)-3-Hydroxydodecanoyl-CoA. (S)-3-Hydroxydodecanoyl-CoA <=> 2-trans-Dodecenoyl-CoA + H2O (R04170, EC 4.2.1.17). Catalysed by 3-hydroxyacyl-CoA dehydrogenase / enoyl-CoA hydratase / 3-hydroxybutyryl-CoA epimerase: XJ27_08480.
11. (S)-3-Hydroxydodecanoyl-CoA <=> 3-Oxododecanoyl-CoA. (S)-3-Hydroxydodecanoyl-CoA + NAD+ <=> 3-Oxododecanoyl-CoA + NADH + H+ (R04741, EC 1.1.1.35). Catalysed by 3-hydroxyacyl-CoA dehydrogenase / enoyl-CoA hydratase / 3-hydroxybutyryl-CoA epimerase: XJ27_08480; 3-hydroxyacyl-CoA dehydrogenase: XJ27_03505.
12. 3-Oxododecanoyl-CoA <=> Decanoyl-CoA + Acetyl-CoA. Decanoyl-CoA + Acetyl-CoA <=> CoA + 3-Oxododecanoyl-CoA (R04742, EC 2.3.1.16). Catalysed by acetyl-CoA acyltransferase: XJ27_03500.
13. Decanoyl-CoA <=> trans-Dec-2-enoyl-CoA. Decanoyl-CoA + FAD <=> trans-Dec-2-enoyl-CoA + FADH2 (R04754, EC 1.3.99.-). Catalysed by acyl-CoA dehydrogenase: fadE.
14. trans-Dec-2-enoyl-CoA <=> (S)-Hydroxydecanoyl-CoA. (S)-Hydroxydecanoyl-CoA <=> trans-Dec-2-enoyl-CoA + H2O (R04744, EC 4.2.1.17). Catalysed by 3-hydroxyacyl-CoA dehydrogenase / enoyl-CoA hydratase / 3-hydroxybutyryl-CoA epimerase: XJ27_08480.
15. (S)-Hydroxydecanoyl-CoA <=> 3-Oxodecanoyl-CoA. (S)-Hydroxydecanoyl-CoA + NAD+ <=> 3-Oxodecanoyl-CoA + NADH + H+ (R04743, EC 1.1.1.35). Catalysed by 3-hydroxyacyl-CoA dehydrogenase: XJ27_03505.
16. 3-Oxodecanoyl-CoA <=> Octanoyl-CoA + Acetyl-CoA. Octanoyl-CoA + Acetyl-CoA <=> CoA + 3-Oxodecanoyl-CoA (R03778, EC 2.3.1.16). Catalysed by acetyl-CoA acyltransferase: XJ27_03500.
17. Octanoyl-CoA <=> trans-Oct-2-enoyl-CoA. Octanoyl-CoA + FAD <=> trans-Oct-2-enoyl-CoA + FADH2 (R03777, EC 1.3.99.-). Catalysed by acyl-CoA dehydrogenase: fadE.
18. trans-Oct-2-enoyl-CoA <=> (S)-3-Hydroxyoctanoyl-CoA. (S)-3-Hydroxyoctanoyl-CoA <=> trans-Oct-2-enoyl-CoA + H2O (R04746, EC 4.2.1.17). Catalysed by 3-hydroxyacyl-CoA dehydrogenase / enoyl-CoA hydratase / 3-hydroxybutyryl-CoA epimerase: XJ27_08480.
19. (S)-3-Hydroxyoctanoyl-CoA <=> 3-Oxooctanoyl-CoA. (S)-3-Hydroxyoctanoyl-CoA + NAD+ <=> 3-Oxooctanoyl-CoA + NADH + H+ (R04745, EC 1.1.1.35). Catalysed by 3-hydroxyacyl-CoA dehydrogenase / enoyl-CoA hydratase / 3-hydroxybutyryl-CoA epimerase: XJ27_08480; 3-hydroxyacyl-CoA dehydrogenase: XJ27_03505.
20. 3-Oxooctanoyl-CoA <=> Hexanoyl-CoA + Acetyl-CoA. Hexanoyl-CoA + Acetyl-CoA <=> CoA + 3-Oxooctanoyl-CoA (R04747, EC 2.3.1.16). Catalysed by acetyl-CoA acyltransferase: XJ27_03500.
21. Hexanoyl-CoA <=> trans-Hex-2-enoyl-CoA. Hexanoyl-CoA + FAD <=> trans-Hex-2-enoyl-CoA + FADH2 (R04751, EC 1.3.99.-). Catalysed by acyl-CoA dehydrogenase: fadE.
22. trans-Hex-2-enoyl-CoA <=> (S)-Hydroxyhexanoyl-CoA. (S)-Hydroxyhexanoyl-CoA <=> trans-Hex-2-enoyl-CoA + H2O (R04749, EC 4.2.1.17). Catalysed by 3-hydroxyacyl-CoA dehydrogenase / enoyl-CoA hydratase / 3-hydroxybutyryl-CoA epimerase: XJ27_08480.
23. (S)-Hydroxyhexanoyl-CoA <=> 3-Oxohexanoyl-CoA. (S)-Hydroxyhexanoyl-CoA + NAD+ <=> 3-Oxohexanoyl-CoA + NADH + H+ (R04748, EC 1.1.1.35). Catalysed by 3-hydroxyacyl-CoA dehydrogenase / enoyl-CoA hydratase / 3-hydroxybutyryl-CoA epimerase: XJ27_08480; 3-hydroxyacyl-CoA dehydrogenase: XJ27_03505.
24. 3-Oxohexanoyl-CoA <=> Butanoyl-CoA + Acetyl-CoA. Acetyl-CoA + Butanoyl-CoA <=> CoA + 3-Oxohexanoyl-CoA (R01177, EC 2.3.1.16, 2.3.1.9). Catalysed by acetyl-CoA C-acetyltransferase: XJ27_08320, XJ27_16745; acetyl-CoA acyltransferase: XJ27_03500.
25. Butanoyl-CoA <=> Crotonoyl-CoA. Butanoyl-CoA + FAD <=> FADH2 + Crotonoyl-CoA (R01175, EC 1.3.99.-). Catalysed by acyl-CoA dehydrogenase: fadE.
26. Crotonoyl-CoA <=> (S)-3-Hydroxybutanoyl-CoA. (S)-3-Hydroxybutanoyl-CoA <=> Crotonoyl-CoA + H2O (R03026, EC 4.2.1.150, 4.2.1.17). Catalysed by short-chain-enoyl-CoA hydratase: XJ27_01260; 3-hydroxyacyl-CoA dehydrogenase / enoyl-CoA hydratase / 3-hydroxybutyryl-CoA epimerase: XJ27_08480.
27. (S)-3-Hydroxybutanoyl-CoA <=> Acetoacetyl-CoA. (S)-3-Hydroxybutanoyl-CoA + NAD+ <=> Acetoacetyl-CoA + NADH + H+ (R01975, EC 1.1.1.35). Catalysed by 3-hydroxyacyl-CoA dehydrogenase / enoyl-CoA hydratase / 3-hydroxybutyryl-CoA epimerase: XJ27_08480; 3-hydroxyacyl-CoA dehydrogenase: XJ27_03505.
28. Acetoacetyl-CoA <=> Acetyl-CoA. 2 Acetyl-CoA <=> CoA + Acetoacetyl-CoA (R00238, EC 2.3.1.16, 2.3.1.9). Catalysed by acetyl-CoA C-acetyltransferase: XJ27_08320, XJ27_16745; acetyl-CoA acyltransferase: XJ27_03500.

Reaction sequence 3
1. Acetyl-CoA + Oxaloacetate <=> Citrate. Citrate + CoA <=> Acetyl-CoA + H2O + Oxaloacetate (R00351, EC 2.3.3.1, 2.3.3.5). Catalysed by citrate synthase: XJ27_20450; 2-methylcitrate synthase: XJ27_09525.
2. Citrate <=> Isocitrate. Citrate <=> cis-Aconitate + H2O (R01325, EC 4.2.1.3). Catalysed by aconitate hydratase 2 / 2-methylisocitrate dehydratase: XJ27_02930; aconitate hydratase A / 2-methylisocitrate dehydratase: XJ27_02915. Then: Isocitrate <=> cis-Aconitate + H2O (R01900, EC 4.2.1.3). Catalysed by aconitate hydratase 2 / 2-methylisocitrate dehydratase: XJ27_02930; aconitate hydratase A / 2-methylisocitrate dehydratase: XJ27_02915. Alternatively: Citrate <=> Isocitrate (R01324, EC 4.2.1.3). Catalysed by aconitate hydratase 2 / 2-methylisocitrate dehydratase: XJ27_02930; aconitate hydratase A / 2-methylisocitrate dehydratase: XJ27_02915.
3. Isocitrate <=> 2-Oxoglutarate. Isocitrate + NADP+ <=> Oxalosuccinate + NADPH + H+ (R01899, EC 1.1.1.42). Catalysed by isocitrate dehydrogenase: XJ27_13245. Then: Oxalosuccinate <=> 2-Oxoglutarate + CO2 (R00268, EC 1.1.1.42). Catalysed by isocitrate dehydrogenase: XJ27_13245. Alternatively: Isocitrate + NADP+ <=> 2-Oxoglutarate + CO2 + NADPH + H+ (R00267, EC 1.1.1.42). Catalysed by isocitrate dehydrogenase: XJ27_13245. Alternatively: Isocitrate + NAD+ <=> 2-Oxoglutarate + CO2 + NADH + H+ (R00709, EC 1.1.1.41). Catalysed by isocitrate dehydrogenase (NAD+): XJ27_10205.
4. 2-Oxoglutarate + Enzyme N6-(lipoyl)lysine => [Dihydrolipoyllysine-residue succinyltransferase] S-succinyldihydrolipoyllysine. 2-Oxoglutarate + Thiamin diphosphate <=> 3-Carboxy-1-hydroxypropyl-ThPP + CO2 (R00621, EC 1.2.4.2). Catalysed by 2-oxoglutarate dehydrogenase E1 component: XJ27_01000. Then: 3-Carboxy-1-hydroxypropyl-ThPP + Enzyme N6-(lipoyl)lysine <=> [Dihydrolipoyllysine-residue succinyltransferase] S-succinyldihydrolipoyllysine + Thiamin diphosphate (R03316, EC 1.2.4.2). Catalysed by 2-oxoglutarate dehydrogenase E1 component: XJ27_01000. Alternatively: 2-Oxoglutarate + Enzyme N6-(lipoyl)lysine <=> [Dihydrolipoyllysine-residue succinyltransferase] S-succinyldihydrolipoyllysine + CO2 (R01700, EC 1.2.4.2). Catalysed by 2-oxoglutarate dehydrogenase E1 component: XJ27_01000.
5. [Dihydrolipoyllysine-residue succinyltransferase] S-succinyldihydrolipoyllysine => Succinyl-CoA + Enzyme N6-(dihydrolipoyl)lysine. Succinyl-CoA + Enzyme N6-(dihydrolipoyl)lysine <=> CoA + [Dihydrolipoyllysine-residue succinyltransferase] S-succinyldihydrolipoyllysine (R02570, EC 2.3.1.61). Catalysed by 2-oxoglutarate dehydrogenase E2 component (dihydrolipoamide succinyltransferase): XJ27_00995.
6. Enzyme N6-(dihydrolipoyl)lysine <=> Enzyme N6-(lipoyl)lysine. Enzyme N6-(dihydrolipoyl)lysine + NAD+ <=> Enzyme N6-(lipoyl)lysine + NADH + H+ (R07618, EC 1.8.1.4). Catalysed by dihydrolipoyl dehydrogenase: XJ27_00990, XJ27_12380.
7. Succinyl-CoA <=> Succinate. ATP + Succinate + CoA <=> ADP + Orthophosphate + Succinyl-CoA (R00405, EC 6.2.1.5). Catalysed by succinyl-CoA synthetase alpha subunit: XJ27_21015; succinyl-CoA synthetase beta subunit: XJ27_21010. Alternatively: Succinyl-CoA + Acetate <=> Acetyl-CoA + Succinate (R10343, EC 2.8.3.18). Catalysed by succinyl-CoA:acetate CoA-transferase: XJ27_18690.
8. Succinate <=> Fumarate. Quinone + Succinate <=> Hydroquinone + Fumarate (R02164, EC 1.3.5.1). Catalysed by succinate dehydrogenase flavoprotein subunit: XJ27_04730; succinate dehydrogenase iron-sulfur subunit: XJ27_04720; succinate dehydrogenase cytochrome b subunit: XJ27_04740; succinate dehydrogenase membrane anchor subunit: XJ27_04735.
9. Fumarate <=> (S)-Malate. (S)-Malate <=> Fumarate + H2O (R01082, EC 4.2.1.2). Catalysed by fumarate hydratase, class I: XJ27_07705; fumarate hydratase, class II: aspA (XJ27_01035).
10. (S)-Malate <=> Oxaloacetate. (S)-Malate + NAD+ <=> Oxaloacetate + NADH + H+ (R00342, EC 1.1.1.37). Catalysed by malate dehydrogenase: XJ27_10400.

Reaction sequence 4 (genes listed for only part of it)
1. GTP <=> Formamidopyrimidine nucleoside triphosphate. GTP + H2O <=> Formamidopyrimidine nucleoside triphosphate (R00428, EC 3.5.4.16). Catalysed by GTP cyclohydrolase IA: XJ27_15145; GTP cyclohydrolase IB: XJ27_02315.
2. Formamidopyrimidine nucleoside triphosphate <=> 2,5-Diaminopyrimidine nucleoside triphosphate. Formamidopyrimidine nucleoside triphosphate + H2O <=> 2,5-Diaminopyrimidine nucleoside triphosphate + Formate (R05046, EC 3.5.4.16). Catalysed by GTP cyclohydrolase IA: XJ27_15145; GTP cyclohydrolase IB: XJ27_02315.
3. 2,5-Diaminopyrimidine nucleoside triphosphate <=> 2,5-Diamino-6-(5'-triphosphoryl-3',4'-trihydroxy-2'-oxopentyl)-amino-4-oxopyrimidine (R05048, EC 3.5.4.16). Catalysed by GTP cyclohydrolase IA: XJ27_15145; GTP cyclohydrolase IB: XJ27_02315.
4. 2,5-Diamino-6-(5'-triphosphoryl-3',4'-trihydroxy-2'-oxopentyl)-amino-4-oxopyrimidine <=> 7,8-Dihydroneopterin 3'-triphosphate. 7,8-Dihydroneopterin 3'-triphosphate + H2O <=> 2,5-Diamino-6-(5'-triphosphoryl-3',4'-trihydroxy-2'-oxopentyl)-amino-4-oxopyrimidine (R04639, EC 3.5.4.16). Catalysed by GTP cyclohydrolase IA: XJ27_15145; GTP cyclohydrolase IB: XJ27_02315.
5. 7,8-Dihydroneopterin 3'-triphosphate <=> Dihydroneopterin phosphate. Reaction R04638. No gene is listed for this step.
6. Dihydroneopterin phosphate <=> 7,8-Dihydroneopterin. Reaction R04621. No gene is listed for this step.
  Alternative to steps 5-6: 7,8-Dihydroneopterin 3'-triphosphate <=> 7,8-Dihydroneopterin. 7,8-Dihydroneopterin 3'-triphosphate + 3 H2O <=> 7,8-Dihydroneopterin + 3 Orthophosphate (R04620, EC 3.1.3.1). Catalysed by alkaline phosphatase: XJ27_07475; alkaline phosphatase D: XJ27_14520, XJ27_14525.
7. 7,8-Dihydroneopterin <=> 6-(Hydroxymethyl)-7,8-dihydropterin. 7,8-Dihydroneopterin <=> Glycolaldehyde + 6-(Hydroxymethyl)-7,8-dihydropterin (R03504, EC 4.1.2.25). Catalysed by 7,8-dihydroneopterin aldolase/epimerase/oxygenase: XJ27_13390.
8. 6-(Hydroxymethyl)-7,8-dihydropterin <=> 6-Hydroxymethyl-7,8-dihydropterin diphosphate. ATP + 6-(Hydroxymethyl)-7,8-dihydropterin <=> AMP + 6-Hydroxymethyl-7,8-dihydropterin diphosphate (R03503, EC 2.7.6.3). Catalysed by 2-amino-4-hydroxy-6-hydroxymethyldihydropteridine diphosphokinase: XJ27_02330, XJ27_19545.
9. From the product of step 7: 6-(Hydroxymethyl)-7,8-dihydropterin <=> Dihydropteroate. 6-(Hydroxymethyl)-7,8-dihydropterin + 4-Aminobenzoate <=> Dihydropteroate + H2O (R03066, EC 2.5.1.15). Catalysed by dihydropteroate synthase: XJ27_02075.
10. From the product of step 8: 6-Hydroxymethyl-7,8-dihydropterin diphosphate <=> Dihydropteroate. 6-Hydroxymethyl-7,8-dihydropterin diphosphate + 4-Aminobenzoate <=> Diphosphate + Dihydropteroate (R03067, EC 2.5.1.15). Catalysed by dihydropteroate synthase: XJ27_02075.
11. Dihydropteroate <=> Dihydrofolate. ATP + Dihydropteroate + L-Glutamate <=> ADP + Orthophosphate + Dihydrofolate (R02237, EC 6.3.2.12, 6.3.2.17). Catalysed by dihydrofolate synthase / folylpolyglutamate synthase: XJ27_10290.
12. Dihydrofolate <=> Tetrahydrofolate. Tetrahydrofolate + NAD+ <=> Dihydrofolate + NADH + H+ (R00936, EC 1.5.1.3). Catalysed by dihydrofolate reductase: XJ27_11115. Alternatively: Tetrahydrofolate + NADP+ <=> Dihydrofolate + NADPH + H+ (R00939, EC 1.5.1.3). Catalysed by dihydrofolate reductase: XJ27_11115.

Reaction sequence 5
1. 5-Phospho-alpha-D-ribose 1-diphosphate + L-Glutamine <=> 5-Phosphoribosylamine. 5-Phosphoribosylamine + Diphosphate + L-Glutamate <=> L-Glutamine + 5-Phospho-alpha-D-ribose 1-diphosphate + H2O (R01072, EC 2.4.2.14). Catalysed by amidophosphoribosyltransferase: XJ27_10275.
2. 5-Phosphoribosylamine <=> 5'-Phosphoribosylglycinamide. ATP + 5-Phosphoribosylamine + Glycine <=> ADP + Orthophosphate + 5'-Phosphoribosylglycinamide (R04144, EC 6.3.4.13). Catalysed by phosphoribosylamine---glycine ligase: XJ27_18455.
3. 5'-Phosphoribosylglycinamide <=> 5'-Phosphoribosyl-N-formylglycinamide. 10-Formyltetrahydrofolate + 5'-Phosphoribosylglycinamide <=> Tetrahydrofolate + 5'-Phosphoribosyl-N-formylglycinamide (R04325, EC 2.1.2.2). Catalysed by phosphoribosylglycinamide formyltransferase 1: XJ27_05550. Alternatively: Formate + ATP + 5'-Phosphoribosylglycinamide <=> ADP + Orthophosphate + 5'-Phosphoribosyl-N-formylglycinamide (R06974, EC 6.3.1.21). Catalysed by phosphoribosylglycinamide formyltransferase 2: XJ27_08985.
4. 5'-Phosphoribosyl-N-formylglycinamide <=> 2-(Formamido)-N1-(5'-phosphoribosyl)acetamidine. ATP + 5'-Phosphoribosyl-N-formylglycinamide + L-Glutamine + H2O <=> ADP + Orthophosphate + 2-(Formamido)-N1-(5'-phosphoribosyl)acetamidine + L-Glutamate (R04463, EC 6.3.5.3). Catalysed by phosphoribosylformylglycinamidine synthase: XJ27_11835.
5. 2-(Formamido)-N1-(5'-phosphoribosyl)acetamidine <=> Aminoimidazole ribotide. ATP + 2-(Formamido)-N1-(5'-phosphoribosyl)acetamidine <=> ADP + Orthophosphate + Aminoimidazole ribotide (R04208, EC 6.3.3.1). Catalysed by phosphoribosylformylglycinamidine cyclo-ligase: XJ27_05545.
6. Aminoimidazole ribotide <=> 5-Carboxyamino-1-(5-phospho-D-ribosyl)imidazole. ATP + Aminoimidazole ribotide + HCO3- <=> ADP + Orthophosphate + 5-Carboxyamino-1-(5-phospho-D-ribosyl)imidazole (R07404, EC 6.3.4.18). Catalysed by 5-(carboxyamino)imidazole ribonucleotide synthase: XJ27_07025.
7. 5-Carboxyamino-1-(5-phospho-D-ribosyl)imidazole <=> 1-(5-Phospho-D-ribosyl)-5-amino-4-imidazolecarboxylate (R07405, EC 5.4.99.18). Catalysed by 5-(carboxyamino)imidazole ribonucleotide mutase: XJ27_07030.
8. 1-(5-Phospho-D-ribosyl)-5-amino-4-imidazolecarboxylate <=> 1-(5'-Phosphoribosyl)-5-amino-4-(N-succinocarboxamide)-imidazole. ATP + 1-(5-Phospho-D-ribosyl)-5-amino-4-imidazolecarboxylate + L-Aspartate <=> ADP + Orthophosphate + 1-(5'-Phosphoribosyl)-5-amino-4-(N-succinocarboxamide)-imidazole (R04591, EC 6.3.2.6). Catalysed by phosphoribosylaminoimidazole-succinocarboxamide synthase: XJ27_18095.
9. 1-(5'-Phosphoribosyl)-5-amino-4-(N-succinocarboxamide)-imidazole <=> 1-(5'-Phosphoribosyl)-5-amino-4-imidazolecarboxamide. 1-(5'-Phosphoribosyl)-5-amino-4-(N-succinocarboxamide)-imidazole <=> Fumarate + 1-(5'-Phosphoribosyl)-5-amino-4-imidazolecarboxamide (R04559, EC 4.3.2.2). Catalysed by adenylosuccinate lyase: XJ27_01025.
10. 1-(5'-Phosphoribosyl)-5-amino-4-imidazolecarboxamide <=> 1-(5'-Phosphoribosyl)-5-formamido-4-imidazolecarboxamide. 10-Formyltetrahydrofolate + 1-(5'-Phosphoribosyl)-5-amino-4-imidazolecarboxamide <=> Tetrahydrofolate + 1-(5'-Phosphoribosyl)-5-formamido-4-imidazolecarboxamide (R04560, EC 2.1.2.3). Catalysed by phosphoribosylaminoimidazolecarboxamide formyltransferase / IMP cyclohydrolase: XJ27_18460.
11. 1-(5'-Phosphoribosyl)-5-formamido-4-imidazolecarboxamide <=> IMP. IMP + H2O <=> 1-(5'-Phosphoribosyl)-5-formamido-4-imidazolecarboxamide (R01127, EC 3.5.4.10). Catalysed by phosphoribosylaminoimidazolecarboxamide formyltransferase / IMP cyclohydrolase: XJ27_18460.

Reaction sequence 6
1. beta-D-Glucose 6-phosphate <=> D-Glucono-1,5-lactone 6-phosphate. beta-D-Glucose 6-phosphate + NADP+ <=> D-Glucono-1,5-lactone 6-phosphate + NADPH + H+ (R02736, EC 1.1.1.363, 1.1.1.49). Catalysed by glucose-6-phosphate 1-dehydrogenase: XJ27_04755, XJ27_14255. Alternatively: beta-D-Glucose 6-phosphate + NAD+ <=> D-Glucono-1,5-lactone 6-phosphate + NADH + H+ (R10907, EC 1.1.1.363). Catalysed by glucose-6-phosphate 1-dehydrogenase: XJ27_04755, XJ27_14255.
2. D-Glucono-1,5-lactone 6-phosphate <=> 6-Phospho-D-gluconate. D-Glucono-1,5-lactone 6-phosphate + H2O <=> 6-Phospho-D-gluconate (R02035, EC 3.1.1.31). Catalysed by 6-phosphogluconolactonase: XJ27_04765.
3. 6-Phospho-D-gluconate <=> D-Ribulose 5-phosphate. 6-Phospho-D-gluconate + NADP+ <=> D-Ribulose 5-phosphate + CO2 + NADPH + H+ (R01528, EC 1.1.1.44). Catalysed by 6-phosphogluconate dehydrogenase: XJ27_19515. Alternatively: 6-Phospho-D-gluconate + NAD+ <=> D-Ribulose 5-phosphate + CO2 + NADH + H+ (R10221, EC 1.1.1.343). Catalysed by 6-phosphogluconate dehydrogenase: XJ27_19515.
4. D-Ribulose 5-phosphate <=> D-Xylulose 5-phosphate (R01529, EC 5.1.3.1). Catalysed by ribulose-phosphate 3-epimerase: XJ27_18110.
5. From the product of step 3: D-Ribulose 5-phosphate <=> D-Ribose 5-phosphate. D-Ribose 5-phosphate <=> D-Ribulose 5-phosphate (R01056, EC 5.3.1.6). Catalysed by ribose 5-phosphate isomerase B: XJ27_16535.
6. D-Ribose 5-phosphate + D-Xylulose 5-phosphate <=> Sedoheptulose 7-phosphate + D-Glyceraldehyde 3-phosphate. Sedoheptulose 7-phosphate + D-Glyceraldehyde 3-phosphate <=> D-Ribose 5-phosphate + D-Xylulose 5-phosphate (R01641, EC 2.2.1.1). Catalysed by transketolase: XJ27_20525.
7. Sedoheptulose 7-phosphate + D-Glyceraldehyde 3-phosphate <=> D-Erythrose 4-phosphate + D-Fructose 6-phosphate (R08575, EC 2.2.1.2). Catalysed by transaldolase: XJ27_10880.
8. D-Erythrose 4-phosphate + D-Xylulose 5-phosphate <=> D-Fructose 6-phosphate + D-Glyceraldehyde 3-phosphate. D-Fructose 6-phosphate + D-Glyceraldehyde 3-phosphate <=> D-Erythrose 4-phosphate + D-Xylulose 5-phosphate (R01067, EC 2.2.1.1). Catalysed by transketolase: XJ27_20525.
9. D-Fructose 6-phosphate <=> alpha-D-Glucose 6-phosphate. alpha-D-Glucose 6-phosphate <=> D-Fructose 6-phosphate (R13199, EC 5.3.1.9). Catalysed by glucose-6-phosphate isomerase: XJ27_02350.
10. alpha-D-Glucose 6-phosphate <=> beta-D-Glucose 6-phosphate (R02739, EC 5.1.3.15, 5.3.1.9). Catalysed by glucose-6-phosphate 1-epimerase: XJ27_15100; glucose-6-phosphate isomerase: XJ27_02350.

Reaction sequence 7
1. Pyruvate <=> (S)-2-Acetolactate. (S)-2-Acetolactate + CO2 <=> 2 Pyruvate (R00226, EC 2.2.1.6). Catalysed by acetolactate synthase I/II/III large subunit: XJ27_20125; acetolactate synthase II small subunit: XJ27_20120.

The pathway described above: Metabolic pathways - Xanthomonas hortorum
KEGG pathway xhr01100
Class: Pathway map
